One subsystem of ModelinRefCondition_pqh2_p (SystemsBioinformatics/cbmpy), a genome-scale metabolic model of an organism or community that the file does not name: 19 reactions.
The model file names no subsystems; reactions are grouped by the subsystem or pathway that their identifiers have in BiGG, VMH, KEGG or MetaCyc, so a group may be only a fragment of its pathway.

- alpha-D-Galactose 1-phosphate + UDPglucose ⇌ UDPgalactose + D-Glucose 1-phosphate in the cytosol. UDPglucose--hexose-1-phosphate uridylyltransferase (EC 2.7.7.12), no gene assigned.
- D-Glucose 1-phosphate ⇌ D-Glucose 6-phosphate in the cytosol. phosphoglucomutase (EC 5.4.2.2, 5.4.2.5, 5.4.2.8), no gene assigned.
- UDPglucose ⇌ UDPgalactose in the cytosol. UDPglucose 4-epimerase (EC 5.1.3.2), no gene assigned.
- H+ + Nicotinamide adenine dinucleotide - reduced + L-Lactaldehyde ⇌ Nicotinamide adenine dinucleotide + (S)-Propane-1,2-diol in the cytosol. lacaldehyde reductase (S-propane-1,2-diol forming) (EC 1.1.1.77), no gene assigned.
- ATP + D-Fructose → ADP + H+ + D-Fructose 6-phosphate in the cytosol. D-fructokinase // D-fructose(D-mannose)kinase // fructokinase // fructokinase (phosphorylating) (EC 2.7.1.1, 2.7.1.4), no gene assigned.
- D-Mannose 6-phosphate ⇌ D-Fructose 6-phosphate in the cytosol. mannose-6-phosphate isomerase (EC 5.3.1.8), no gene assigned.
- alpha-D-Ribose 1-phosphate ⇌ alpha-D-Ribose 5-phosphate in the cytosol. phosphopentomutase (EC 5.4.2, 5.4.2.2, 5.4.2.7), no gene assigned.
- H2O + 2-Phosphoglycolate → Phosphate + Glycolate in the cytosol. Phosphoglycolate phosphatase (EC 3.1.3.18), no gene assigned.
- D-Mannose 1-phosphate ⇌ D-Mannose 6-phosphate in the cytosol. phosphomannomutase (EC 5.4.2.8), no gene assigned.
- ATP + Deoxyribose → ADP + H+ + 2-Deoxy-D-ribose 5-phosphate in the cytosol. Deoxyribokinase (EC 2.7.1.15), no gene assigned.
- 2-Deoxy-D-ribose 5-phosphate → Acetaldehyde + Glyceraldehyde 3-phosphate in the cytosol. deoxyribose-phosphate aldolase (EC 4.1.2.4), no gene assigned.
- H+ + Nicotinamide adenine dinucleotide - reduced + D-Glyceraldehyde ⇌ Nicotinamide adenine dinucleotide + Glycerol in the cytosol. alcohol dehydrogenase (glycerol) (EC 1.1.1.21, 1.1.1.72), no gene assigned.
- Nicotinamide adenine dinucleotide + Glycerol → H+ + Nicotinamide adenine dinucleotide - reduced + Dihydroxyacetone in the cytosol. Glycerol dehydrogenase (EC 1.1.1.6), no gene assigned.
- ATP + Glycerol → ADP + H+ + Glycerol 3-phosphate in the cytosol. glycerol kinase (EC 2.7.1.30), no gene assigned.
- Nicotinamide adenine dinucleotide + Glycerol 3-phosphate ⇌ H+ + Nicotinamide adenine dinucleotide - reduced + Dihydroxyacetone phosphate in the cytosol. glycerol-3-phosphate dehydrogenase (NAD) (EC 1.1.1.94), no gene assigned.
- ATP + D-Tagatose 6-phosphate → ADP + H+ + D-Tagatose 1,6-biphosphate in the cytosol. Phosphofructokinase (2) (EC 2.7.1.11, 2.7.1.144, 2.7.1.56), no gene assigned.
- H2O + Cytidine → Cytosine + D-Ribose in the cytosol. Cytidine hydrolase (EC 3.2.2.3, 3.2.2.8), no gene assigned.
- ATP + D-Ribose → ADP + H+ + alpha-D-Ribose 5-phosphate in the cytosol. ribokinase (EC 2.7.1.15), no gene assigned.
- H+ + Nicotinamide adenine dinucleotide - reduced + 2-Hydroxy-3-oxopropanoate ⇌ Nicotinamide adenine dinucleotide + (R)-Glycerate in the cytosol. tartronate semialdehyde reductase (EC 1.1.1, 1.1.1.60), no gene assigned.

Subsystem: Alternate Carbon Metabolism